Amino sugar and nucleotide sugar metabolism in Mycoplasmopsis pulmonis UAB CTIP
Subsystem of Mycoplasma pulmonis UAB CTIP (ModelSEED/ProjectNotebooks), a genome-scale metabolic model of Mycoplasmopsis pulmonis UAB CTIP. It holds 6 reactions and 4 genes.
The model file names no subsystems; reactions are grouped by the subsystem or pathway that their identifiers have in BiGG, VMH, KEGG or MetaCyc, so a group may be only a fragment of its pathway.

1. N-Acetyl-D-glucosamine-6-phosphate amidohydrolase, EC 3.5.1.25
   N-Acetyl-D-glucosamine 6-phosphate + H2O <-> Acetate + D-Glucosamine phosphate  (cytosol)
   Genes: peg_369

2. D-Glucosamine-6-phosphate ketol-isomerase(deaminating), EC 3.5.99.6
   D-Glucosamine phosphate + H2O -> NH3 + D-fructose-6-phosphate  (cytosol)
   Genes: peg_362

3. UDP-N-acetyl-D-glucosamine 2-epimerase, EC 3.2.1.183, 5.1.3.14
   UDP-N-acetylglucosamine + H2O <-> UDP + N-Acetyl-D-mannosamine  (cytosol)
   Genes: GAP

4. ATP:N-acyl-D-mannosamine 6-phosphotransferase, EC 2.7.1.60
   ATP + N-Acetyl-D-mannosamine <-> N-Acetylmannosamine 6-phosphate + ADP  (cytosol)
   Genes: GAP

5. N-Acetyl-D-glucosamine 6-phosphate 2-epimerase, EC 5.1.3.9
   N-Acetyl-D-glucosamine 6-phosphate <-> N-Acetylmannosamine 6-phosphate  (cytosol)
   Genes: peg_363

6. UDP-N-acetyl-D-glucosamine 4-epimerase, EC 5.1.3.2, 5.1.3.7
   UDP-N-acetylglucosamine <-> UDP-N-acetyl-D-galactosamine  (cytosol)
   Genes: GAP